Pathway: Biosynthesis of cofactors - Streptomyces rubrolavendulae (part 1 of 2)
KEGG pathway srn01240
Organism: Streptomyces rubrolavendulae (Prokaryotes > Bacteria > Actinomycetota > Streptomyces)
Projected from a reference pathway through KEGG orthologs, so not all of it need apply to this organism.
Class: Pathway map

Heme biosynthesis, plants and bacteria, glutamate => heme (module M00121, complete in this genome):
1) L-Glutamate => L-Glutamyl-tRNA(Glu). tRNA(Glu) + L-Glutamate + ATP <=> L-Glutamyl-tRNA(Glu) + Diphosphate + AMP (R05578, EC 6.1.1.17). Catalysed by glutamyl-tRNA synthetase: gltX (A4G23_04106).
2) L-Glutamyl-tRNA(Glu) => (S)-4-Amino-5-oxopentanoate. L-Glutamyl-tRNA(Glu) + NADPH + H+ <=> (S)-4-Amino-5-oxopentanoate + tRNA(Glu) + NADP+ (R04109, EC 1.2.1.70). Catalysed by glutamyl-tRNA reductase: hemA (A4G23_03172).
3) (S)-4-Amino-5-oxopentanoate => 5-Aminolevulinate. 5-Aminolevulinate <=> (S)-4-Amino-5-oxopentanoate (R02272, EC 5.4.3.8). Catalysed by glutamate-1-semialdehyde 2,1-aminomutase: hemL2 (A4G23_03212).
4) 5-Aminolevulinate => Porphobilinogen. 2 5-Aminolevulinate <=> Porphobilinogen + 2 H2O (R00036, EC 4.2.1.24). Catalysed by porphobilinogen synthase: hemB (A4G23_03190).
5) Porphobilinogen => Hydroxymethylbilane. 4 Porphobilinogen + H2O <=> Hydroxymethylbilane + 4 Ammonia (R00084, EC 2.5.1.61). Catalysed by hydroxymethylbilane synthase: hemC (A4G23_03173).
6) Hydroxymethylbilane => Uroporphyrinogen III. Hydroxymethylbilane <=> Uroporphyrinogen III + H2O (R03165, EC 4.2.1.75). Catalysed by uroporphyrinogen-III synthase: A4G23_01977; uroporphyrinogen III methyltransferase / synthase: nasF_2 (A4G23_03174).
7) Uroporphyrinogen III => Coproporphyrinogen III. Uroporphyrinogen III <=> Coproporphyrinogen III + 4 CO2 (R03197, EC 4.1.1.37). Catalysed by uroporphyrinogen decarboxylase: hemE (A4G23_04645).
8) Coproporphyrinogen III => Protoporphyrinogen IX. Coproporphyrinogen III + 2 S-Adenosyl-L-methionine <=> Protoporphyrinogen IX + 2 CO2 + 2 L-Methionine + 2 5'-Deoxyadenosine (R06895, EC 1.3.98.3). Catalysed by oxygen-independent coproporphyrinogen III oxidase: hemN_2 (A4G23_04684).
9) Protoporphyrinogen IX => Protoporphyrin. Protoporphyrinogen IX + 3 Oxygen <=> Protoporphyrin + 3 Hydrogen peroxide (R03222, EC 1.3.3.4). Catalysed by protoporphyrinogen/coproporphyrinogen III oxidase: hemY_1 (A4G23_04650). Alternatively: Protoporphyrinogen IX + 3 Quinone <=> Protoporphyrin + 3 Hydroquinone (R09489, EC 1.3.5.3). Catalysed by menaquinone-dependent protoporphyrinogen oxidase: A4G23_05169, A4G23_05177.
10) Protoporphyrin => Heme. Protoporphyrin + Fe2+ <=> Heme + 2 H+ (R00310, EC 4.98.1.1). Catalysed by protoporphyrin/coproporphyrin ferrochelatase: hemH (A4G23_04351).

Cobalamin biosynthesis, cobyrinate a,c-diamide => cobalamin (module M00122, complete in this genome):
1) Cob(II)yrinate a,c diamide => Adenosyl cobyrinate a,c diamide. 2 ATP + 2 Cob(II)yrinate a,c diamide + [Reduced NADPH---hemoprotein reductase] <=> 2 Triphosphate + 2 Adenosyl cobyrinate a,c diamide + [Oxidized NADPH---hemoprotein reductase] (R12184, EC 2.5.1.17). Catalysed by cob(I)alamin adenosyltransferase: A4G23_03972; cob(I)alamin adenosyltransferase: cobO (A4G23_01080).
2) Adenosyl cobyrinate a,c diamide => Adenosyl cobyrinate hexaamide. Adenosyl cobyrinate a,c diamide + 4 L-Glutamine + 4 ATP + 4 H2O <=> Adenosyl cobyrinate hexaamide + 4 L-Glutamate + 4 Orthophosphate + 4 ADP (R05225, EC 6.3.5.10). Catalysed by adenosylcobyric acid synthase: cobQ (A4G23_01078).
3) Adenosyl cobyrinate hexaamide => Adenosyl cobinamide. ATP + Adenosyl cobyrinate hexaamide + (R)-1-Aminopropan-2-ol <=> ADP + Orthophosphate + Adenosyl cobinamide (R07302, EC 6.3.1.10). Catalysed by adenosylcobinamide-phosphate synthase: A4G23_01077.
4) Adenosyl cobinamide => Adenosyl cobinamide phosphate. Adenosyl cobinamide + ATP <=> Adenosyl cobinamide phosphate + ADP (R05221, EC 2.7.1.156). Catalysed by adenosylcobinamide kinase / adenosylcobinamide-phosphate guanylyltransferase: cobU_1 (A4G23_01357). Alternatively: Adenosyl cobinamide + GTP <=> Adenosyl cobinamide phosphate + GDP (R06558, EC 2.7.1.156). Catalysed by adenosylcobinamide kinase / adenosylcobinamide-phosphate guanylyltransferase: cobU_1.
* Alternative to steps 3-4: Adenosyl cobyrinate hexaamide => Adenosyl cobinamide phosphate. Adenosyl cobyrinate hexaamide + D-1-Aminopropan-2-ol O-phosphate + ATP <=> Adenosyl cobinamide phosphate + ADP + Orthophosphate (R06529, EC 6.3.1.10). Catalysed by adenosylcobinamide-phosphate synthase: A4G23_01077.
5) Adenosyl cobinamide phosphate => Adenosine-GDP-cobinamide. Adenosyl cobinamide phosphate + GTP <=> Adenosine-GDP-cobinamide + Diphosphate (R05222, EC 2.7.7.62). Catalysed by adenosylcobinamide kinase / adenosylcobinamide-phosphate guanylyltransferase: cobU_1.
6) New starting compound: Dimethylbenzimidazole => N1-(5-Phospho-alpha-D-ribosyl)-5,6-dimethylbenzimidazole. Nicotinate D-ribonucleotide + Dimethylbenzimidazole <=> Nicotinate + N1-(5-Phospho-alpha-D-ribosyl)-5,6-dimethylbenzimidazole + H+ (R04148, EC 2.4.2.21). Catalysed by nicotinate-nucleotide--dimethylbenzimidazole phosphoribosyltransferase: cobU_2 (A4G23_01358).
7) N1-(5-Phospho-alpha-D-ribosyl)-5,6-dimethylbenzimidazole => alpha-Ribazole. N1-(5-Phospho-alpha-D-ribosyl)-5,6-dimethylbenzimidazole + H2O <=> alpha-Ribazole + Orthophosphate (R04594, EC 3.1.3.73). Catalysed by ribonuclease H / adenosylcobalamin/alpha-ribazole phosphatase: pspA_2 (A4G23_01450).
8) Adenosine-GDP-cobinamide + alpha-Ribazole => Cobamide coenzyme. Cobamide coenzyme + GMP <=> Adenosine-GDP-cobinamide + alpha-Ribazole (R05223, EC 2.7.8.26). Catalysed by adenosylcobinamide-GDP ribazoletransferase: cobS (A4G23_01361).

Heme biosynthesis, bacteria, glutamyl-tRNA => coproporphyrin III => heme (module M00926, complete in this genome):
1) L-Glutamyl-tRNA(Glu) => (S)-4-Amino-5-oxopentanoate. Reaction R04109 (hemA), as in step 2 of module M00121.
2) (S)-4-Amino-5-oxopentanoate => 5-Aminolevulinate. Reaction R02272 (hemL2), as in step 3 of module M00121.
3) 5-Aminolevulinate => Porphobilinogen. Reaction R00036 (hemB), as in step 4 of module M00121.
4) Porphobilinogen => Hydroxymethylbilane. Reaction R00084 (hemC), as in step 5 of module M00121.
5) Hydroxymethylbilane => Uroporphyrinogen III. Reaction R03165 (A4G23_01977, nasF_2), as in step 6 of module M00121.
6) Uroporphyrinogen III => Coproporphyrinogen III. Reaction R03197 (hemE), as in step 7 of module M00121.
7) Coproporphyrinogen III => Coproporphyrin III. Coproporphyrinogen III + 3 Oxygen <=> Coproporphyrin III + 3 Hydrogen peroxide (R04178, EC 1.3.3.15). Catalysed by protoporphyrinogen/coproporphyrinogen III oxidase: hemY_1.
8) Coproporphyrin III => Fe-coproporphyrin III. Fe-coproporphyrin III + 2 H+ <=> Coproporphyrin III + Fe2+ (R11329, EC 4.99.1.9). Catalysed by protoporphyrin/coproporphyrin ferrochelatase: hemH.
9) Fe-coproporphyrin III => Heme. Fe-coproporphyrin III + 2 Hydrogen peroxide <=> Heme + 2 CO2 + 4 H2O (R11522, EC 1.3.98.5). Catalysed by hydrogen peroxide-dependent heme synthase: A4G23_04651.

Siroheme biosynthesis, glutamyl-tRNA => siroheme (module M00846, complete in this genome):
1) L-Glutamyl-tRNA(Glu) => (S)-4-Amino-5-oxopentanoate. Reaction R04109 (hemA), as in step 2 of module M00121.
2) (S)-4-Amino-5-oxopentanoate => 5-Aminolevulinate. Reaction R02272 (hemL2), as in step 3 of module M00121.
3) 5-Aminolevulinate => Porphobilinogen. Reaction R00036 (hemB), as in step 4 of module M00121.
4) Porphobilinogen => Hydroxymethylbilane. Reaction R00084 (hemC), as in step 5 of module M00121.
5) Hydroxymethylbilane => Uroporphyrinogen III. Reaction R03165 (A4G23_01977, nasF_2), as in step 6 of module M00121.
6) Uroporphyrinogen III => Precorrin 2. 2 S-Adenosyl-L-methionine + Uroporphyrinogen III <=> 2 S-Adenosyl-L-homocysteine + Precorrin 2 (R03194, EC 2.1.1.107). Catalysed by uroporphyrin-III C-methyltransferase / precorrin-2 dehydrogenase / sirohydrochlorin ferrochelatase: nasF_1 (A4G23_00800); uroporphyrinogen III methyltransferase / synthase: nasF_2.
7) Precorrin 2 => Sirohydrochlorin. Precorrin 2 + NAD+ <=> Sirohydrochlorin + NADH + H+ (R03947, EC 1.3.1.76). Catalysed by uroporphyrin-III C-methyltransferase / precorrin-2 dehydrogenase / sirohydrochlorin ferrochelatase: nasF_1.
8) Sirohydrochlorin => Siroheme. Siroheme + 2 H+ <=> Fe2+ + Sirohydrochlorin (R02864, EC 4.99.1.4). Catalysed by uroporphyrin-III C-methyltransferase / precorrin-2 dehydrogenase / sirohydrochlorin ferrochelatase: nasF_1.

NAD biosynthesis, aspartate => quinolinate => NAD (module M00115, complete in this genome):
1) L-Aspartate => Iminoaspartate. L-Aspartate + Oxygen <=> Iminoaspartate + Hydrogen peroxide (R00481, EC 1.4.3.16). Catalysed by L-aspartate oxidase: nadB (A4G23_03124).
2) Iminoaspartate => Quinolinate. Quinolinate + 2 H2O + Orthophosphate <=> Iminoaspartate + Glycerone phosphate (R04292, EC 2.5.1.72). Catalysed by quinolinate synthase: nadA (A4G23_01346).
3) Quinolinate => Nicotinate D-ribonucleotide. Nicotinate D-ribonucleotide + Diphosphate + CO2 <=> Quinolinate + 5-Phospho-alpha-D-ribose 1-diphosphate (R03348, EC 2.4.2.19). Catalysed by nicotinate-nucleotide pyrophosphorylase (carboxylating): nadC (A4G23_03125).
4) Nicotinate D-ribonucleotide => Deamino-NAD+. ATP + Nicotinate D-ribonucleotide <=> Diphosphate + Deamino-NAD+ (R03005, EC 2.7.7.18). Catalysed by nicotinate-nucleotide adenylyltransferase: nadD (A4G23_01649).
5) Deamino-NAD+ => NAD+. ATP + Deamino-NAD+ + Ammonia <=> AMP + Diphosphate + NAD+ (R00189, EC 6.3.1.5). Catalysed by NAD+ synthase: nadE_2 (A4G23_05345). Alternatively: ATP + Deamino-NAD+ + L-Glutamine + H2O <=> AMP + Diphosphate + NAD+ + L-Glutamate (R00257, EC 6.3.5.1). Catalysed by NAD+ synthase (glutamine-hydrolysing): nadE_1 (A4G23_01414).

Menaquinone biosynthesis, futalosine pathway (module M00930, complete in this genome):
1) Chorismate => 3-[(1-Carboxyvinyl)oxy]benzoate. Chorismate <=> 3-[(1-Carboxyvinyl)oxy]benzoate + H2O (R10666, EC 4.2.1.151). Catalysed by chorismate dehydratase: mqnA (A4G23_03243).
2) 3-[(1-Carboxyvinyl)oxy]benzoate => 6-Amino-6-deoxyfutalosine. S-Adenosyl-L-methionine + 3-[(1-Carboxyvinyl)oxy]benzoate + H2O <=> 6-Amino-6-deoxyfutalosine + L-Methionine + HCO3- (R10667, EC 2.5.1.120). Catalysed by aminodeoxyfutalosine synthase: mqnE_2 (A4G23_03229).
3) 6-Amino-6-deoxyfutalosine => Futalosine. 6-Amino-6-deoxyfutalosine + H2O <=> Futalosine + Ammonia (R10695, EC 3.5.4.40). Catalysed by aminodeoxyfutalosine deaminase: add2_2 (A4G23_04186).
4) Futalosine => Dehypoxanthine futalosine. Futalosine + H2O <=> Dehypoxanthine futalosine + Hypoxanthine (R08587, EC 3.2.2.26). Catalysed by futalosine hydrolase: mqnB (A4G23_02416).
5) Dehypoxanthine futalosine => Cyclic dehypoxanthine futalosine. Dehypoxanthine futalosine + S-Adenosyl-L-methionine <=> Cyclic dehypoxanthine futalosine + 5'-Deoxyadenosine + L-Methionine (R08588, EC 1.21.98.1). Catalysed by cyclic dehypoxanthinyl futalosine synthase: mqnE_3 (A4G23_03246).
6) Cyclic dehypoxanthine futalosine => 1,4-Dihydroxy-6-naphthoate. Cyclic dehypoxanthine futalosine <=> 1,4-Dihydroxy-6-naphthoate + Glycerone (R08589, EC 4.1.99.29). Catalysed by 5,8-dihydroxy-2-naphthoate synthase: mqnD (A4G23_02417).

Pyrimidine ribonucleotide biosynthesis, UMP => UDP/UTP,CDP/CTP (module M00052, complete in this genome):
1) UMP <=> UDP. ATP + UMP <=> ADP + UDP (R00158, EC 2.7.4.22). Catalysed by uridylate kinase: pyrH (A4G23_04170).
2) UDP <=> UTP. ATP + UDP <=> ADP + UTP (R00156, EC 2.7.4.6). Catalysed by nucleoside-diphosphate kinase: ndkA (A4G23_01690).
3) UTP => CTP. ATP + UTP + Ammonia <=> ADP + Orthophosphate + CTP (R00571, EC 6.3.4.2). Catalysed by CTP synthase: pyrG (A4G23_01003). Alternatively: ATP + UTP + L-Glutamine + H2O <=> ADP + Orthophosphate + CTP + L-Glutamate (R00573, EC 6.3.4.2). Catalysed by CTP synthase: pyrG.
4) CTP <=> CDP. ATP + CDP <=> ADP + CTP (R00570, EC 2.7.4.6). Catalysed by nucleoside-diphosphate kinase: ndkA.

Coenzyme A biosynthesis, pantothenate => CoA (module M00120, complete in this genome):
1) Pantothenate => D-4'-Phosphopantothenate. ATP + Pantothenate <=> ADP + D-4'-Phosphopantothenate (R03018, EC 2.7.1.33). Catalysed by type I pantothenate kinase: coaA (A4G23_03403); type III pantothenate kinase: coaX (A4G23_03126).
2) D-4'-Phosphopantothenate => (R)-4'-Phosphopantothenoyl-L-cysteine. CTP + D-4'-Phosphopantothenate + L-Cysteine <=> CMP + Diphosphate + (R)-4'-Phosphopantothenoyl-L-cysteine (R04231, EC 6.3.2.5). Catalysed by phosphopantothenoylcysteine decarboxylase / phosphopantothenate---cysteine ligase: coaBC (A4G23_00721).
3) (R)-4'-Phosphopantothenoyl-L-cysteine => Pantetheine 4'-phosphate. (R)-4'-Phosphopantothenoyl-L-cysteine <=> Pantetheine 4'-phosphate + CO2 (R03269, EC 4.1.1.36). Catalysed by phosphopantothenoylcysteine decarboxylase / phosphopantothenate---cysteine ligase: coaBC.
4) Pantetheine 4'-phosphate => Dephospho-CoA. ATP + Pantetheine 4'-phosphate <=> Diphosphate + Dephospho-CoA (R03035, EC 2.7.7.3). Catalysed by pantetheine-phosphate adenylyltransferase: coaD (A4G23_04131).
5) Dephospho-CoA => CoA. ATP + Dephospho-CoA <=> ADP + CoA (R00130, EC 2.7.1.24). Catalysed by dephospho-CoA kinase: coaE (A4G23_01186).

Biotin biosynthesis, pimeloyl-ACP/CoA => biotin (module M00123, complete in this genome):
1) Pimeloyl-[acyl-carrier protein] => 8-Amino-7-oxononanoate. Pimeloyl-[acyl-carrier protein] + L-Alanine <=> 8-Amino-7-oxononanoate + Acyl-carrier protein + CO2 (R10124, EC 2.3.1.47). Catalysed by 8-amino-7-oxononanoate synthase: bioF1 (A4G23_00528).
2) New starting compound: Pimeloyl-CoA => 8-Amino-7-oxononanoate. Pimeloyl-CoA + L-Alanine <=> 8-Amino-7-oxononanoate + CoA + CO2 (R03210, EC 2.3.1.47). Catalysed by 8-amino-7-oxononanoate synthase: bioF1.
3) 8-Amino-7-oxononanoate => 7,8-Diaminononanoate. S-Adenosyl-L-methionine + 8-Amino-7-oxononanoate <=> S-Adenosyl-4-methylthio-2-oxobutanoate + 7,8-Diaminononanoate (R03231, EC 2.6.1.62). Catalysed by adenosylmethionine---8-amino-7-oxononanoate aminotransferase: bioA (A4G23_00530).
4) 7,8-Diaminononanoate => Dethiobiotin. ATP + 7,8-Diaminononanoate + CO2 <=> ADP + Orthophosphate + Dethiobiotin (R03182, EC 6.3.3.3). Catalysed by dethiobiotin synthetase: bioD (A4G23_00531).
5) Dethiobiotin => Biotin. Dethiobiotin + Sulfur donor + 2 S-Adenosyl-L-methionine + 2 e- + 2 H+ <=> Biotin + 2 L-Methionine + 2 5'-Deoxyadenosine (R01078, EC 2.8.1.6). Catalysed by biotin synthase: bioB (A4G23_00529).

Adenine ribonucleotide biosynthesis, IMP => ADP,ATP (module M00049, complete in this genome):
1) IMP => N6-(1,2-Dicarboxyethyl)-AMP. GTP + IMP + L-Aspartate <=> GDP + Orthophosphate + N6-(1,2-Dicarboxyethyl)-AMP (R01135, EC 6.3.4.4). Catalysed by adenylosuccinate synthase: purA (A4G23_02966).
2) N6-(1,2-Dicarboxyethyl)-AMP => AMP. N6-(1,2-Dicarboxyethyl)-AMP <=> Fumarate + AMP (R01083, EC 4.3.2.2). Catalysed by adenylosuccinate lyase: purB (A4G23_00566).
3) AMP => ADP. ATP + AMP <=> 2 ADP (R00127, EC 2.7.4.3). Catalysed by adenylate kinase: adk (A4G23_03389).
4) ADP => ATP. ATP + NDP <=> ADP + Nucleoside triphosphate (R00331, EC 2.7.4.6). Catalysed by nucleoside-diphosphate kinase: ndkA.

Lipoic acid biosynthesis, plants and bacteria, octanoyl-ACP => dihydrolipoyl-E2/H (module M00881, complete in this genome):
1) Octanoyl-[acp] => [Lipoyl-carrier protein E2]-N6-octanoyl-L-lysine. Octanoyl-[acp] + Lipoyl-carrier protein E2 <=> [Lipoyl-carrier protein E2]-N6-octanoyl-L-lysine + Acyl-carrier protein (R12427, EC 2.3.1.181). Catalysed by lipoyl(octanoyl) transferase: lipB (A4G23_01375).
2) [Lipoyl-carrier protein E2]-N6-octanoyl-L-lysine => Enzyme N6-(dihydrolipoyl)lysine. [Lipoyl-carrier protein E2]-N6-octanoyl-L-lysine + [Fe-S] cluster scaffold protein carrying a [4Fe-4S]2+ cluster + 2 S-Adenosyl-L-methionine + 2 Reduced [2Fe-2S] ferredoxin + 8 H+ <=> Enzyme N6-(dihydrolipoyl)lysine + [Fe-S] cluster scaffold protein + 2 Hydrogen sulfide + 4 Fe2+ + 2 L-Methionine + 2 5'-Deoxyadenosine + 2 Oxidized [2Fe-2S] ferredoxin (R12423, EC 2.8.1.8). Catalysed by lipoyl synthase: lipA (A4G23_01376).
3) From the substrate of step 1: Octanoyl-[acp] => [Glycine cleavage system H]-N6-octanoyl-L-lysine. Octanoyl-[acp] + Glycine cleavage system H <=> [Glycine cleavage system H]-N6-octanoyl-L-lysine + Acyl-carrier protein (R12428, EC 2.3.1.181). Catalysed by lipoyl(octanoyl) transferase: lipB.
4) [Glycine cleavage system H]-N6-octanoyl-L-lysine => Dihydrolipoylprotein. [Glycine cleavage system H]-N6-octanoyl-L-lysine + [Fe-S] cluster scaffold protein carrying a [4Fe-4S]2+ cluster + 2 S-Adenosyl-L-methionine + 2 Reduced [2Fe-2S] ferredoxin + 8 H+ <=> Dihydrolipoylprotein + [Fe-S] cluster scaffold protein + 2 Hydrogen sulfide + 4 Fe2+ + 2 L-Methionine + 2 5'-Deoxyadenosine + 2 Oxidized [2Fe-2S] ferredoxin (R12424, EC 2.8.1.8). Catalysed by lipoyl synthase: lipA.

Cobalamin biosynthesis, anaerobic, uroporphyrinogen III => sirohydrochlorin => cobyrinate a,c-diamide (module M00924, partly present):
1) Uroporphyrinogen III => Precorrin 2. Reaction R03194 (nasF_1, nasF_2), as in step 6 of module M00846.
2) Precorrin 2 => Sirohydrochlorin. Reaction R03947 (nasF_1), as in step 7 of module M00846.
3) Sirohydrochlorin => Cobalt-sirohydrochlorin. Reaction R05807. No gene is listed for this step.
4) Cobalt-sirohydrochlorin => Cobalt-factor III. Cobalt-sirohydrochlorin + S-Adenosyl-L-methionine <=> Cobalt-factor III + S-Adenosyl-L-homocysteine (R05808, EC 2.1.1.151). Catalysed by precorrin-2 C20-methyltransferase / precorrin-3B C17-methyltransferase: cobJ (A4G23_02850).
5) Cobalt-factor III => Cobalt-precorrin 4. Reaction R11580. No gene is listed for this step.
6) Cobalt-precorrin 4 => Cobalt-precorrin 5A. Cobalt-precorrin 4 + S-Adenosyl-L-methionine <=> Cobalt-precorrin 5A + S-Adenosyl-L-homocysteine (R05810, EC 2.1.1.271). Catalysed by precorrin-4/cobalt-precorrin-4 C11-methyltransferase: cobM (A4G23_02645).
7) Cobalt-precorrin 5A => Cobalt-precorrin 5B. Cobalt-precorrin 5A + H2O <=> Cobalt-precorrin 5B + Acetaldehyde (R07772, EC 3.7.1.12). Catalysed by cobalt-precorrin 5A hydrolase: A4G23_01082.
8) Cobalt-precorrin 5B => Cobalt-precorrin 6. Cobalt-precorrin 5B + S-Adenosyl-L-methionine <=> Cobalt-precorrin 6 + S-Adenosyl-L-homocysteine (R07773, EC 2.1.1.195). Catalysed by cobalt-precorrin-5B (C1)-methyltransferase: A4G23_02848.
9) Cobalt-precorrin 6 => Cobalt-dihydro-precorrin 6. Cobalt-precorrin 6 + NADH + H+ <=> Cobalt-dihydro-precorrin 6 + NAD+ (R05812, EC 1.3.1.106). Catalysed by precorrin-6A/cobalt-precorrin-6A reductase: cobK (A4G23_02849).
10) Cobalt-dihydro-precorrin 6 => Cobalt-precorrin 7. Cobalt-dihydro-precorrin 6 + S-Adenosyl-L-methionine <=> Cobalt-precorrin 7 + S-Adenosyl-L-homocysteine + CO2 (R07774, EC 2.1.1.196). Catalysed by precorrin-6B C5,15-methyltransferase / cobalt-precorrin-6B C5,C15-methyltransferase: cobL_1 (A4G23_00801), cobL_2 (A4G23_02646).
11) Cobalt-precorrin 7 => Cobalt-precorrin 8. Cobalt-precorrin 7 + S-Adenosyl-L-methionine <=> Cobalt-precorrin 8 + S-Adenosyl-L-homocysteine (R07775, EC 2.1.1.289). Catalysed by precorrin-6B C5,15-methyltransferase / cobalt-precorrin-6B C5,C15-methyltransferase: cobL_1, cobL_2.
12) Cobalt-precorrin 8 <=> Cobyrinate (R05814, EC 5.4.99.60). Catalysed by precorrin-8X/cobalt-precorrin-8 methylmutase: cobH (A4G23_02851).
13) Cobyrinate => Cob(II)yrinate a,c diamide. Cobyrinate + 2 L-Glutamine + 2 ATP + 2 H2O <=> Cob(II)yrinate a,c diamide + 2 L-Glutamate + 2 ADP + 2 Orthophosphate (R05815, EC 6.3.5.11). Catalysed by cobyrinic acid a,c-diamide synthase: cobB_2 (A4G23_01081).

Cobalamin biosynthesis, aerobic, uroporphyrinogen III => precorrin 2 => cobyrinate a,c-diamide (module M00925, partly present):
1) Uroporphyrinogen III => Precorrin 2. Reaction R03194 (nasF_1, nasF_2), as in step 6 of module M00846.
2) Precorrin 2 => Precorrin 3A. S-Adenosyl-L-methionine + Precorrin 2 <=> S-Adenosyl-L-homocysteine + Precorrin 3A + H+ (R03948, EC 2.1.1.130). Catalysed by precorrin-2 C20-methyltransferase / precorrin-3B C17-methyltransferase: cobJ.
3) Precorrin 3A => Precorrin 3B. Precorrin 3A + Oxygen + NADH + H+ <=> Precorrin 3B + NAD+ + H2O (R05217, EC 1.14.13.83). Catalysed by precorrin-3B synthase: A4G23_02852.
4) Precorrin 3B => Precorrin 4. S-Adenosyl-L-methionine + Precorrin 3B <=> S-Adenosyl-L-homocysteine + Precorrin 4 (R05180, EC 2.1.1.131). Catalysed by precorrin-2 C20-methyltransferase / precorrin-3B C17-methyltransferase: cobJ.
5) Precorrin 4 => Precorrin 5. S-Adenosyl-L-methionine + Precorrin 4 <=> S-Adenosyl-L-homocysteine + Precorrin 5 (R05181, EC 2.1.1.133). Catalysed by precorrin-4/cobalt-precorrin-4 C11-methyltransferase: cobM.
6) Precorrin 5 => Precorrin 6X. Reaction R05219. No gene is listed for this step.
7) Precorrin 6X => Precorrin 6Y. Precorrin 6Y + NADP+ <=> Precorrin 6X + NADPH + H+ (R05150, EC 1.3.1.54). Catalysed by precorrin-6A/cobalt-precorrin-6A reductase: cobK.
8) Precorrin 6Y => Precorrin 8X. 2 S-Adenosyl-L-methionine + Precorrin 6Y <=> 2 S-Adenosyl-L-homocysteine + Precorrin 8X + CO2 (R05149, EC 2.1.1.132). Catalysed by precorrin-6B C5,15-methyltransferase / cobalt-precorrin-6B C5,C15-methyltransferase: cobL_1, cobL_2.
9) Precorrin 8X <=> Hydrogenobyrinate (R05177, EC 5.4.99.61). Catalysed by precorrin-8X/cobalt-precorrin-8 methylmutase: cobH.
10) Hydrogenobyrinate => Hydrogenobyrinate a,c diamide. Hydrogenobyrinate + 2 L-Glutamine + 2 ATP + 2 H2O <=> Hydrogenobyrinate a,c diamide + 2 Orthophosphate + 2 L-Glutamate + 2 ADP (R05224, EC 6.3.5.9). Catalysed by cobyrinic acid a,c-diamide synthase: cobB_2.
11) Hydrogenobyrinate a,c diamide => Cob(II)yrinate a,c diamide. Hydrogenobyrinate a,c diamide + Cobalt ion + ATP + H2O <=> Cob(II)yrinate a,c diamide + Orthophosphate + ADP + H+ (R05227, EC 6.6.1.2). Catalysed by cobaltochelatase CobN: cobN (A4G23_02853).

Riboflavin biosynthesis, plants and bacteria, GTP => riboflavin/FMN/FAD (module M00125, partly present):
1) GTP => 2,5-Diamino-6-(5-phospho-D-ribosylamino)pyrimidin-4(3H)-one. GTP + 4 H2O <=> Formate + 2,5-Diamino-6-(5-phospho-D-ribosylamino)pyrimidin-4(3H)-one + 2 Orthophosphate (R00425, EC 3.5.4.25). Catalysed by 3,4-dihydroxy 2-butanone 4-phosphate synthase / GTP cyclohydrolase II: ribBA (A4G23_00691).
2) 2,5-Diamino-6-(5-phospho-D-ribosylamino)pyrimidin-4(3H)-one => 5-Amino-6-(5'-phosphoribosylamino)uracil. 2,5-Diamino-6-(5-phospho-D-ribosylamino)pyrimidin-4(3H)-one + H2O <=> 5-Amino-6-(5'-phosphoribosylamino)uracil + Ammonia (R03459, EC 3.5.4.26). Catalysed by diaminohydroxyphosphoribosylaminopyrimidine deaminase / 5-amino-6-(5-phosphoribosylamino)uracil reductase: ribD (A4G23_00694).
